KBase model GCF_001922025.1: Fatty acid elongation
Organism: Lentilactobacillus parabuchneri
12 reactions and 4 genes.
The model file names no subsystems; reactions are grouped by the subsystem or pathway that their identifiers have in BiGG, VMH, KEGG or MetaCyc, so a group may be only a fragment of its pathway.

reaction | equation | compartment | EC | gene rule | PMID
rxn03239_c0: (S)-3-Hydroxyhexadecanoyl-CoA:NAD+ oxidoreductase | NAD + (S)-3-Hydroxyhexadecanoyl-CoA <-> NADH + H+ + 3-Oxopalmitoyl-CoA | cytosol | 1.1.1.211, 1.1.1.35 | FAM21731_RS09345 and FAM21731_RS04800 and FAM21731_RS05335 | -
rxn02804_c0: myristoyl-CoA:acetylCoA C-myristoyltransferase | Acetyl-CoA + Myristoyl-CoA <-> CoA + 3-Oxopalmitoyl-CoA | cytosol | 2.3.1.155, 2.3.1.16 | FAM21731_RS05850 | -
rxn03248_c0: Hexanoyl-CoA:acetyl-CoA C-acyltransferase | Acetyl-CoA + Hexanoyl-CoA <-> CoA + 3-Oxooctanoyl-CoA | cytosol | 2.3.1.16 | FAM21731_RS05850 | -
rxn03246_c0: (S)-Hydroxyoctanoyl-CoA:NAD+ oxidoreductase | NAD + (S)-Hydroxyoctanoyl-CoA <-> NADH + H+ + 3-Oxooctanoyl-CoA | cytosol | 1.1.1.211, 1.1.1.35 | FAM21731_RS09345 and FAM21731_RS04800 and FAM21731_RS05335 | -
rxn06777_c0: (S)-3-Hydroxytetradecanoyl-CoA:NAD+ oxidoreductase | NAD + (S)-3-Hydroxytetradecanoyl-CoA <-> NADH + H+ + 3-Oxotetradecanoyl-CoA | cytosol | 1.1.1.211, 1.1.1.35 | FAM21731_RS09345 and FAM21731_RS04800 and FAM21731_RS05335 | -
rxn06510_c0: Lauroyl-CoA:acetyl-CoA C-acyltransferase | Acetyl-CoA + Lauroyl-CoA <-> CoA + 3-Oxotetradecanoyl-CoA | cytosol | 2.3.1.16 | FAM21731_RS05850 | -
rxn03244_c0: (S)-Hydroxydecanoyl-CoA:NAD+ oxidoreductase | NAD + (S)-Hydroxydecanoyl-CoA <-> NADH + H+ + 3-Oxodecanoyl-CoA | cytosol | 1.1.1.211, 1.1.1.35 | FAM21731_RS09345 and FAM21731_RS04800 and FAM21731_RS05335 | -
rxn02680_c0: Octanoyl-CoA:acetyl-CoA C-acyltransferase | Acetyl-CoA + Octanoyl-CoA <-> CoA + 3-Oxodecanoyl-CoA | cytosol | 2.3.1.16 | FAM21731_RS05850 | -
rxn03243_c0: Decanoyl-CoA:acetyl-CoA C-acyltransferase | Acetyl-CoA + Decanoyl-CoA <-> CoA + 3-Oxododecanoyl-CoA | cytosol | 2.3.1.16 | FAM21731_RS05850 | -
rxn03242_c0: (S)-3-Hydroxydodecanoyl-CoA:NAD+ oxidoreductase | NAD + (S)-3-Hydroxydodecanoyl-CoA <-> NADH + H+ + 3-Oxododecanoyl-CoA | cytosol | 1.1.1.211, 1.1.1.35 | FAM21731_RS04800 and FAM21731_RS09345 and FAM21731_RS05335 | -
rxn03249_c0: (S)-Hydroxyhexanoyl-CoA:NAD+ oxidoreductase | NAD + (S)-Hydroxyhexanoyl-CoA <-> NADH + H+ + 3-Oxohexanoyl-CoA | cytosol | 1.1.1.211, 1.1.1.35 | FAM21731_RS09345 and FAM21731_RS04800 and FAM21731_RS05335 | -
rxn00874_c0: butanoyl-CoA:acetyl-CoA C-butanoyltransferase | Acetyl-CoA + Butyryl-CoA <-> CoA + 3-Oxohexanoyl-CoA | cytosol | 2.3.1.16, 2.3.1.9 | FAM21731_RS05850 or FAM21731_RS05850 | -